One subsystem of B_animalis_subsp_lactis_BL_04 (behzadk/ParaGEM), a genome-scale metabolic model of an organism or community that the file does not name: 6 reactions and 8 genes.
The model file names no subsystems; reactions are grouped by the subsystem or pathway that their identifiers have in BiGG, VMH, KEGG or MetaCyc, so a group may be only a fragment of its pathway.

- NADP+ + D-Serine ⇌ 2-Aminomalonate semialdehyde + H+ + NADPH in the cytosol. D-serine dehydrogenase, encoded by ACS46404_1.
- NADP+ + L-Serine ⇌ 2-Aminomalonate semialdehyde + H+ + NADPH in the cytosol. L-serine dehydrogenase (EC 1.1.1.276), encoded by ACS46404_1.
- 3-Phospho-D-glycerate + NAD+ → 3-Phosphohydroxypyruvate + H+ + NADH in the cytosol. Phosphoglycerate dehydrogenase (EC 1.1.1.95), encoded by ACS45753_1 or ACS46565_1.
- 3-Phosphohydroxypyruvate + L-Glutamate → 2-Oxoglutarate + O-Phospho-L-serine in the cytosol. Phosphoserine transaminase (EC 2.6.1.52), encoded by ACS45831_1.
- H2O + O-Phospho-L-serine → Phosphate + L-Serine in the cytosol. Phosphoserine phosphatase (L-serine) (EC 3.1.3.3), encoded by ACS46008_1 or ACS46697_1.
- L-Serine → Ammonium + Pyruvate in the cytosol. L-serine deaminase (EC 4.3.1.19), encoded by ACS46370_1 or ACS46927_1.

Subsystem: Glycine and Serine Metabolism